blankName (saracardoso/Metabolic_Models): Chondroitin sulfate degradation
Organism: Homo sapiens
44 reactions and 17 genes.

1. MAR07501
   chondroitin sulfate A (GalNAc4S-GlcA) proteoglycan + H2O => [protein]-L-serine + chondroitin sulfate A (GalNAc4S-GlcA), free chain  (lysosome)

2. MAR07502, EC 3.1.6.12
   chondroitin sulfate A (GalNAc4S-GlcA), free chain + H2O => chondroitin sulfate A (GalNAc4S-GlcA), degradation product 1 + H+ + sulfate  (lysosome)
   Genes: ARSB Closed in the default model.

3. MAR07504, EC 3.2.1.52
   chondroitin sulfate A (GalNAc4S-GlcA), degradation product 1 + H2O => chondroitin sulfate A (GalNAc4S-GlcA), degradation product 2 + N-acetylgalactosamine  (lysosome)
   Genes: HEXB or HEXD or HEXA Closed in the default model.

4. MAR07505, EC 3.2.1.31
   chondroitin sulfate A (GalNAc4S-GlcA), degradation product 2 + H2O => chondroitin sulfate A (GalNAc4S-GlcA), degradation product 3 + glucuronate  (lysosome)
   Genes: KL or GUSB

5. MAR07506, EC 3.1.6.12
   chondroitin sulfate A (GalNAc4S-GlcA), degradation product 3 + H2O => chondroitin sulfate A (GalNAc4S-GlcA), degradation product 4 + H+ + sulfate  (lysosome)
   Genes: ARSB

6. MAR07507, EC 3.2.1.35, 3.2.1.52
   chondroitin sulfate A (GalNAc4S-GlcA), degradation product 4 + H2O => chondroitin sulfate A (GalNAc4S-GlcA), degradation product 5 + N-acetylgalactosamine  (lysosome)
   Genes: HEXB or HYAL2 or HYAL4 or SPAM1 or HYAL1 or HEXD or HYAL3 or HEXA

7. MAR07508
   chondroitin sulfate A (GalNAc4S-GlcA), degradation product 5 + 4 H2O => D-xylose + 2 galactose + glucuronate + H+ + sulfate  (lysosome)

8. MAR07503, EC 3.2.1.35, 3.2.1.52
   chondroitin sulfate A (GalNAc4S-GlcA), free chain + 2 H2O => chondroitin sulfate A (GalNAc4S-GlcA), degradation product 2 + H+ + N-acetylgalactosamine + sulfate  (lysosome)
   Genes: HEXB or HYAL2 or HYAL4 or SPAM1 or HYAL1 or HEXD or HYAL3 or HEXA

9. MAR07513
   chondroitin sulfate B - dermatan sulfate (IdoA2S-GalNAc4S) proteoglycan + H2O => [protein]-L-serine + chondroitin sulfate B - dermatan sulfate (IdoA2S-GalNAc4S), free chain  (lysosome)

10. MAR07514, EC 3.1.6.12
   chondroitin sulfate B - dermatan sulfate (IdoA2S-GalNAc4S), free chain + H2O => chondroitin sulfate B - dermatan sulfate (IdoA2S-GalNAc4S), degradation product 1 + H+ + sulfate  (lysosome)
   Genes: ARSB Closed in the default model.

11. MAR07516, EC 3.2.1.52
   chondroitin sulfate B - dermatan sulfate (IdoA2S-GalNAc4S), degradation product 1 + H2O => chondroitin sulfate B - dermatan sulfate (IdoA2S-GalNAc4S), degradation product 2 + N-acetylgalactosamine  (lysosome)
   Genes: HEXB or HEXD or HEXA Closed in the default model.

12. MAR07517, EC 3.1.6.13
   chondroitin sulfate B - dermatan sulfate (IdoA2S-GalNAc4S), degradation product 2 + H2O => chondroitin sulfate B - dermatan sulfate (IdoA2S-GalNAc4S), degradation product 3 + H+ + sulfate  (lysosome)
   Genes: IDS

13. MAR07518, EC 3.2.1.76
   chondroitin sulfate B - dermatan sulfate (IdoA2S-GalNAc4S), degradation product 3 + H2O => chondroitin sulfate A (GalNAc4S-GlcA), degradation product 3 + L-iduronic acid  (lysosome)
   Genes: IDUA

14. MAR07515, EC 3.2.1.35, 3.2.1.52
   chondroitin sulfate B - dermatan sulfate (IdoA2S-GalNAc4S), free chain + 2 H2O => chondroitin sulfate B - dermatan sulfate (IdoA2S-GalNAc4S), degradation product 2 + H+ + N-acetylgalactosamine + sulfate  (lysosome)
   Genes: HEXB or HYAL2 or HYAL4 or SPAM1 or HYAL1 or HEXD or HYAL3 or HEXA

15. MAR07525
   chondroitin sulfate C (GalNAc6S-GlcA) proteoglycan + H2O => [protein]-L-serine + chondroitin sulfate C (GalNAc6S-GlcA), free chain  (lysosome)

16. MAR07526, EC 3.1.6.4, 3.2.1.18, 3.2.1.23, 3.4.16.5
   chondroitin sulfate C (GalNAc6S-GlcA), free chain + H2O => chondroitin sulfate C (GalNAc6S-GlcA), degradation product 1 + H+ + sulfate  (lysosome)
   Genes: CTSA and GALNS and GLB1 and NEU1 Closed in the default model.

17. MAR07528, EC 3.2.1.52
   chondroitin sulfate C (GalNAc6S-GlcA), degradation product 1 + H2O => chondroitin sulfate C (GalNAc6S-GlcA), degradation product 2 + N-acetylgalactosamine  (lysosome)
   Genes: HEXB or HEXD or HEXA Closed in the default model.

18. MAR07529, EC 3.2.1.31
   chondroitin sulfate C (GalNAc6S-GlcA), degradation product 2 + H2O => chondroitin sulfate C (GalNAc6S-GlcA), degradation product 3 + glucuronate  (lysosome)
   Genes: KL or GUSB

19. MAR07530, EC 3.1.6.4, 3.2.1.18, 3.2.1.23, 3.4.16.5
   chondroitin sulfate C (GalNAc6S-GlcA), degradation product 3 + H2O => chondroitin sulfate C (GalNAc6S-GlcA), degradation product 4 + H+ + sulfate  (lysosome)
   Genes: CTSA and GALNS and GLB1 and NEU1 Closed in the default model.

20. MAR07532, EC 3.2.1.52
   chondroitin sulfate C (GalNAc6S-GlcA), degradation product 4 + H2O => chondroitin sulfate C (GalNAc6S-GlcA), degradation product 5 + N-acetylgalactosamine  (lysosome)
   Genes: HEXB or HEXD or HEXA Closed in the default model.

21. MAR07533
   chondroitin sulfate C (GalNAc6S-GlcA), degradation product 5 + 4 H2O => D-xylose + 2 galactose + glucuronate + H+ + sulfate  (lysosome)

22. MAR07531, EC 3.2.1.52
   chondroitin sulfate C (GalNAc6S-GlcA), degradation product 3 + 2 H2O => chondroitin sulfate C (GalNAc6S-GlcA), degradation product 5 + H+ + N-acetylgalactosamine + sulfate  (lysosome)
   Genes: HEXB or HEXD or HEXA

23. MAR07527, EC 3.2.1.52
   chondroitin sulfate C (GalNAc6S-GlcA), free chain + 2 H2O => chondroitin sulfate C (GalNAc6S-GlcA), degradation product 2 + H+ + N-acetylgalactosamine + sulfate  (lysosome)
   Genes: HEXB or HEXD or HEXA

24. MAR07541
   chondroitin sulfate D (GlcNAc6S-GlcA2S) proteoglycan + H2O => [protein]-L-serine + chondroitin sulfate D (GlcNAc6S-GlcA2S), free chain  (lysosome)

25. MAR07542, EC 3.1.6.4, 3.2.1.18, 3.2.1.23, 3.4.16.5
   chondroitin sulfate D (GlcNAc6S-GlcA2S), free chain + H2O => chondroitin sulfate D (GlcNAc6S-GlcA2S), degradation product 1 + H+ + sulfate  (lysosome)
   Genes: CTSA and GALNS and GLB1 and NEU1 Closed in the default model.

26. MAR07544, EC 3.2.1.52
   chondroitin sulfate D (GlcNAc6S-GlcA2S), degradation product 1 + H2O => chondroitin sulfate D (GlcNAc6S-GlcA2S), degradation product 2 + N-acetylgalactosamine  (lysosome)
   Genes: HEXB or HEXD or HEXA Closed in the default model.

27. MAR07545
   chondroitin sulfate D (GlcNAc6S-GlcA2S), degradation product 2 + H2O => chondroitin sulfate D (GlcNAc6S-GlcA2S), degradation product 3 + H+ + sulfate  (lysosome)

28. MAR07546, EC 3.2.1.31
   chondroitin sulfate D (GlcNAc6S-GlcA2S), degradation product 3 + H2O => chondroitin sulfate D (GlcNAc6S-GlcA2S), degradation product 4 + glucuronate  (lysosome)
   Genes: KL or GUSB

29. MAR07547, EC 3.1.6.4, 3.2.1.18, 3.2.1.23, 3.4.16.5
   chondroitin sulfate D (GlcNAc6S-GlcA2S), degradation product 4 + H2O => chondroitin sulfate D (GlcNAc6S-GlcA2S), degradation product 5 + H+ + sulfate  (lysosome)
   Genes: CTSA and GALNS and GLB1 and NEU1 Closed in the default model.

30. MAR07549, EC 3.2.1.52
   chondroitin sulfate D (GlcNAc6S-GlcA2S), degradation product 5 + H2O => chondroitin sulfate D (GlcNAc6S-GlcA2S), degradation product 6 + N-acetylgalactosamine  (lysosome)
   Genes: HEXB or HEXD or HEXA Closed in the default model.

31. MAR07550
   chondroitin sulfate D (GlcNAc6S-GlcA2S), degradation product 6 + H2O => chondroitin sulfate C (GalNAc6S-GlcA), degradation product 5 + H+ + sulfate  (lysosome)

32. MAR07548, EC 3.2.1.52
   chondroitin sulfate D (GlcNAc6S-GlcA2S), degradation product 4 + 2 H2O => chondroitin sulfate D (GlcNAc6S-GlcA2S), degradation product 6 + H+ + N-acetylgalactosamine + sulfate  (lysosome)
   Genes: HEXB or HEXD or HEXA

33. MAR07543, EC 3.2.1.52
   chondroitin sulfate D (GlcNAc6S-GlcA2S), free chain + 2 H2O => chondroitin sulfate D (GlcNAc6S-GlcA2S), degradation product 2 + H+ + N-acetylgalactosamine + sulfate  (lysosome)
   Genes: HEXB or HEXD or HEXA

34. MAR07557
   chondroitin sulfate E (GalNAc4,6diS-GlcA) proteoglycan + H2O => [protein]-L-serine + chondroitin sulfate E (GalNAc4,6diS-GlcA), free chain  (lysosome)

35. MAR07558, EC 3.1.6.12
   chondroitin sulfate E (GalNAc4,6diS-GlcA), free chain + H2O => chondroitin sulfate E (GalNAc4,6diS-GlcA), degradation product 1 + H+ + sulfate  (lysosome)
   Genes: ARSB Closed in the default model.

36. MAR07560, EC 3.1.6.4, 3.2.1.18, 3.2.1.23, 3.4.16.5
   chondroitin sulfate E (GalNAc4,6diS-GlcA), degradation product 1 + H2O => chondroitin sulfate E (GalNAc4,6diS-GlcA), degradation product 2 + H+ + sulfate  (lysosome)
   Genes: CTSA and GALNS and GLB1 and NEU1 Closed in the default model.

37. MAR07561, EC 3.2.1.52
   chondroitin sulfate E (GalNAc4,6diS-GlcA), degradation product 2 + H2O => chondroitin sulfate E (GalNAc4,6diS-GlcA), degradation product 3 + N-acetylgalactosamine  (lysosome)
   Genes: HEXB or HEXD or HEXA Closed in the default model.

38. MAR07562, EC 3.2.1.31
   chondroitin sulfate E (GalNAc4,6diS-GlcA), degradation product 3 + H2O => chondroitin sulfate E (GalNAc4,6diS-GlcA), degradation product 4 + glucuronate  (lysosome)
   Genes: KL or GUSB

39. MAR07563, EC 3.2.1.52
   chondroitin sulfate E (GalNAc4,6diS-GlcA), degradation product 4 + 3 H2O => chondroitin sulfate E (GalNAc4,6diS-GlcA), degradation product 7 + 2 H+ + N-acetylgalactosamine + 2 sulfate  (lysosome)
   Genes: HEXB or HEXD or HEXA

40. MAR07567
   chondroitin sulfate E (GalNAc4,6diS-GlcA), degradation product 7 + 5 H2O => D-xylose + 2 galactose + glucuronate + 2 H+ + 2 sulfate  (lysosome)

41. MAR07564, EC 3.1.6.12
   chondroitin sulfate E (GalNAc4,6diS-GlcA), degradation product 4 + H2O => chondroitin sulfate E (GalNAc4,6diS-GlcA), degradation product 5 + H+ + sulfate  (lysosome)
   Genes: ARSB Closed in the default model.

42. MAR07565, EC 3.4.16.5, 3.2.1.35, 3.1.6.4, 3.2.1.23
   chondroitin sulfate E (GalNAc4,6diS-GlcA), degradation product 5 + H2O => chondroitin sulfate E (GalNAc4,6diS-GlcA), degradation product 6 + H+ + sulfate  (lysosome)
   Genes: CTSA or HYAL2 or HYAL4 or SPAM1 or HYAL1 or GALNS or GLB1 or HYAL3 Closed in the default model.

43. MAR07566, EC 3.2.1.52
   chondroitin sulfate E (GalNAc4,6diS-GlcA), degradation product 6 + H2O => chondroitin sulfate E (GalNAc4,6diS-GlcA), degradation product 7 + N-acetylgalactosamine  (lysosome)
   Genes: HEXB or HEXD or HEXA Closed in the default model.

44. MAR07559, EC 3.2.1.35, 3.2.1.52
   chondroitin sulfate E (GalNAc4,6diS-GlcA), free chain + 3 H2O => chondroitin sulfate E (GalNAc4,6diS-GlcA), degradation product 3 + 2 H+ + N-acetylgalactosamine + 2 sulfate  (lysosome)
   Genes: HEXB or HYAL2 or HYAL4 or SPAM1 or HYAL1 or HEXD or HYAL3 or HEXA